Organism: Rattus norvegicus
Category: Metabolic
Propagated by homology from PW025393

Reactions among these elements
1. Dihydroxyacetone phosphate + NADH => Glycerol 3-phosphate + NAD; catalysed by Glycerol-3-phosphate dehydrogenase [NAD(+)], cytoplasmic
2. γ-Linolenoyl-CoA + Glycerol 3-phosphate => Coenzyme A + LysoPA(18:3(6Z,9Z,12Z)/0:0); catalysed by Glycerol-3-phosphate acyltransferase (Gpat2)
3. LysoPA(18:3(6Z,9Z,12Z)/0:0) + Palmitoleyl-CoA => Coenzyme A + PA(18:3(6Z,9Z,12Z)/16:1(9Z)); catalysed by 1-Acyl-sn-glycerol-3-phosphate acyltransferase
4. PA(18:3(6Z,9Z,12Z)/16:1(9Z)) + Water => DG(18:3(6Z,9Z,12Z)/16:1(9Z)/0:0) + Phosphate; catalysed by Phosphatidate phosphatase
5. DG(18:3(6Z,9Z,12Z)/16:1(9Z)/0:0) + Stearidonoyl-CoA => TG(18:3(6Z,9Z,12Z)/16:1(9Z)/18:4(6Z,9Z,12Z,15Z)) + Coenzyme A; catalysed by Diacylglycerol O-acyltransferase

Proteins
Glycerol-3-phosphate dehydrogenase [NAD(+)], cytoplasmic (Gpd1, Q5I0F4)

Metabolites
Coenzyme A; DG(18:3(6Z,9Z,12Z)/16:1(9Z)/0:0); Dihydroxyacetone phosphate; Glycerol 3-phosphate; Hydrogen Ion; LysoPA(18:3(6Z,9Z,12Z)/0:0); NAD; NADH; PA(18:3(6Z,9Z,12Z)/16:1(9Z)); Palmitoleyl-CoA; Phosphate; Stearidonoyl-CoA; TG(18:3(6Z,9Z,12Z)/16:1(9Z)/18:4(6Z,9Z,12Z,15Z)); Water; γ-Linolenoyl-CoA

Summary
A triglyceride (TG, triacylglycerol, TAG, or triacylglyceride) is an ester derived from glycerol and three fatty acids. Triglycerides are the main constituents of body fat in humans and other animals, as well as vegetable fat. They are also present in the blood to enable the bidirectional transference of adipose fat and blood glucose from the liver, and are a major component of human skin oils. (Wikipedia) De novo biosynthesis of triglycerides is also known as the phosphatidic acid pathway, and it is mainly associated with the liver and adipose tissue. All membrane-localized enzymes are coloured dark green in the image. First, dihydroxyacetone phosphate (or glycerone phosphate) from glycolysis is used by the cytosolic enzyme glycerol-3-phosphate dehydrogenase [NAD(+)] to synthesize sn-glycerol 3-phosphate. Second, the mitochondrial outer membrane enzyme glycerol-3-phosphate acyltransferase esterifies an acyl-group to the sn-1 position of sn-glycerol 3-phosphate to form 1-acyl-sn-glycerol 3-phosphate (lysophosphatidic acid or LPA). The next three steps are localized to the endoplasmic reticulum membrane. The enzyme 1-acyl-sn-glycerol-3-phosphate acyltransferase converts LPA into phosphatidic acid (1,2-diacyl-sn-glycerol 3-phosphate) by esterifying an acyl-group to the sn-2 position of the glycerol backbone. Next, magnesium-dependent phosphatidate phosphatase catalyzes the conversion of phosphatidic acid into diacylglycerol. Last, the enzyme diacylglycerol O-acyltransferase synthesizes triacylglycerol from diacylglycerol and a fatty acyl-CoA.

Pathway: De Novo Triacylglycerol Biosynthesis TG(18:3(6Z,9Z,12Z)/16:1(9Z)/18:4(6Z,9Z,12Z,15Z)) (PW174867)